Methylglyoxal Metabolism in an organism or community that the file does not name
Subsystem of EcuniculiEC3 (maureencarey/paradigm), a genome-scale metabolic model of an organism or community that the file does not name. It holds 3 reactions and 2 genes.
The model file names no subsystems; reactions are grouped by the subsystem or pathway that their identifiers have in BiGG, VMH, KEGG or MetaCyc, so a group may be only a fragment of its pathway.

1. L-Lactaldehyde:NADP+ 1-oxidoreductase, EC 1.2.1.49, 1.1.1.283
   H+ + Methylglyoxal + NADPH → L-Lactaldehyde + NADP+  (cytosol)
   Genes: AEWR_010810-t26_1-p1

2. Hydroxyacylglutathione hydrolase, EC 3.1.2.6
   H2O + (R)-S-Lactoylglutathione → Reduced glutathione + H+ + D-Lactate  (cytosol)
   Genes: AEWR_020540-t26_1-p1

3. Aldose reductase (methylglyoxal), EC 1.1.1.-
   H+ + Methylglyoxal + NADPH → Acetol cytosol + NADP+  (cytosol)
   Genes: AEWR_010810-t26_1-p1